Glycerophospholipid metabolism in Helicobacter pylori Hp A 6 (part 1 of 2)
Subsystem of AGORA2 Helicobacter pylori Hp A 6, a genome-scale metabolic model of Helicobacter pylori Hp A 6, version 2.01. It holds 148 reactions and 34 genes.
Reactions are grouped by the subsystem they have in other AGORA2 strains.

1. S-adenosylhomocysteine nucleosidase (AHCYSNS), EC 3.2.2.9
   S-Adenosyl-L-homocysteine + H2O -> Adenine + S-Ribosyl-L-homocysteine  (cytoplasm)

2. 14-methyl-hexa-decanoyl-ACP[acyl-carrier-protein] transferase (AIHPDCOATA), EC 2.3.1.180
   14-methyl-hexa-decanoyl-ACP + CoA <-> acyl carrier protein + fa12coa,Anteiso-C17:0 CoA Anteisoheptadecanoyl-CoA  (cytoplasm)
   Genes: DV51_RS03190 or WP_001199055.1

3. 2-methylbutanoyl-CoA[acyl-carrier-protein] transferase (2MBCOATA), EC 2.3.1.180
   2-methylbutanoyl-CoA(4-) + acyl carrier protein <-> 2-methylbutanoyl-ACP,2-methylbutyryl-ACP + CoA  (cytoplasm)
   Genes: WP_001199055.1 or DV51_RS03190

4. 12-methyl-tetra-decanoyl-ACP[acyl-carrier-protein] transferase (AIPDCOATA), EC 2.3.1.180
   12-methyl-tetra-decanoyl-ACP + CoA <-> acyl carrier protein + fa4coa,Anteiso-C15:0 CoA Anteisopentadecanoyl-CoA  (cytoplasm)
   Genes: WP_001199055.1 or DV51_RS03190

5. 2-methylpropionyl-CoA[acyl-carrier-protein] transferase (IBCOATA), EC 2.3.1.180
   acyl carrier protein + isobutyryl-CoA(4-) <-> 2-methylpropionyl-ACP,isobutyryl-ACP + CoA  (cytoplasm)
   Genes: WP_001199055.1 or DV51_RS03190

6. 14-methyl-pentadecanoyl-ACP[acyl-carrier-protein] transferase (IHDCOATA), EC 2.3.1.180
   14-methyl-pentadecanoyl-ACP + CoA <-> acyl carrier protein + fa6coa,Iso-C16:0 CoA Isohexadecanoyl-CoA  (cytoplasm)
   Genes: DV51_RS03190 or WP_001199055.1

7. 15-methyl-hexa-decanoyl-ACP[acyl-carrier-protein] transferase (IHPDCOATA), EC 2.3.1.180
   15-methyl-hexa-decanoyl-ACP + CoA <-> acyl carrier protein + fa11coa, Iso-C17:0 CoA Isoheptadecanoyl-CoA  (cytoplasm)
   Genes: DV51_RS03190 or WP_001199055.1

8. 13-methyl-tetra-decanoyl-ACP[acyl-carrier-protein] transferase (IPDCOATA), EC 2.3.1.180
   13-methyl-tetra-decanoyl-ACP + CoA <-> acyl carrier protein + fa3coa,Iso-C15:0 CoA Isopentadecanoyl-CoA  (cytoplasm)
   Genes: WP_001199055.1 or DV51_RS03190

9. 12-methyl-tridecanoyl-ACP[acyl-carrier-protein] transferase (ITDCOATA), EC 2.3.1.180
   12-methyl-tridecanoyl-ACP + CoA <-> acyl carrier protein + fa1coa,Iso-C14:0 CoA Isotetradecanoyl-CoA  (cytoplasm)
   Genes: DV51_RS03190 or WP_001199055.1

10. 3-methylbutanoyl-CoA[acyl-carrier-protein] transferase (IVCOATA), EC 2.3.1.180
   acyl carrier protein + Isovaleryl-CoA <-> 3-methylbutanoyl-ACP,isovaleryl-ACP + CoA  (cytoplasm)
   Genes: DV51_RS03190 or WP_001199055.1

11. Malonyl CoAacyl carrier protein S malonyltransferase (MACPMT)
   acyl carrier protein + Malonyl-CoA -> CoA + Malonyl-[acyl-carrier protein]  (cytoplasm)
   Genes: DV51_RS03190 or WP_001199055.1

12. hexadecanoyl-ACP[acyl-carrier-protein] transferase (PMTCOATA), EC 2.3.1.180
   CoA + Palmitoyl-ACP (n-C16:0ACP) <-> acyl carrier protein + Palmitoyl-CoA (n-C16:0CoA)  (cytoplasm)
   Genes: DV51_RS03190 or WP_001199055.1

13. stearyl-ACP[acyl-carrier-protein] transferase (STCOATA), EC 2.3.1.180
   CoA + Octadecanoyl-ACP (n-C18:0ACP) <-> acyl carrier protein + Stearoyl-CoA (n-C18:0CoA)  (cytoplasm)
   Genes: WP_001199055.1 or DV51_RS03190

14. tetradecanoyl-ACP[acyl-carrier-protein] transferase (TDCOATA), EC 2.3.1.180
   CoA + Myristoyl-ACP (n-C14:0ACP) <-> acyl carrier protein + Tetradecanoyl-CoA (n-C14:0CoA)  (cytoplasm)
   Genes: DV51_RS03190 or WP_001199055.1

15. myristoyl-1-acylglycerol-3-phosphate O-acyltransferase (ACOAAGPAT140), EC 2.3.1.51
   1-tetradecanoyl-sn-glycerol 3-phosphate + Tetradecanoyl-CoA (n-C14:0CoA) -> CoA + 1,2-ditetradecanoyl-sn-glycerol 3-phosphate  (cytoplasm)
   Genes: DV51_RS09300 or WP_000841246.1

16. CDP-diacylglycerol synthetase (n-C14:0) (DASYN140), EC 2.7.7.41
   CTP + H+ + 1,2-ditetradecanoyl-sn-glycerol 3-phosphate -> CDP-1,2-ditetradecanoylglycerol + Diphosphate  (cytoplasm)
   Genes: WP_000656943.1 or DV51_RS03780 or DV51_RS0102360

17. CDP-Diacylglycerol pyrophostatase (n-C14:0) (CDAPPA140), EC 3.6.1.26
   CDP-1,2-ditetradecanoylglycerol + H2O -> CMP + 2 H+ + 1,2-ditetradecanoyl-sn-glycerol 3-phosphate  (cytoplasm)
   Genes: DV51_RS06805

18. Phosphatidylglycerol synthase (n-C14:0) (PGSA140), EC 2.7.8.5
   CDP-1,2-ditetradecanoylglycerol + Glycerol 3-phosphate -> CMP + H+ + Phosphatidylglycerophosphate (ditetradecanoyl, n-C14:0)  (cytoplasm)
   Genes: DV51_RS07660 or WP_000866199.1

19. phosphatidylglycerol phosphate phosphatase (n-C14:0) (PGPP140), EC 3.1.3.27
   H2O + Phosphatidylglycerophosphate (ditetradecanoyl, n-C14:0) -> Phosphatidylglycerol (ditetradecanoyl, n-C14:0) + phosphate  (cytoplasm)
   Genes: DV51_RS06140 or WP_000357114.1

20. myristoyl-cardiolipin synthase (CLPNS140), EC 2.7.8.-
   2 Phosphatidylglycerol (ditetradecanoyl, n-C14:0) <-> cardiolipin (tetratetradecanoyl, n-C14:0) + Glycerol  (cytoplasm)
   Genes: DV51_RS03655

21. palmitoyl-cardiolipin synthase (CLPNS160), EC 2.7.8.-
   2 Phosphatidylglycerol (dihexadecanoyl, n-C16:0) <-> cardiolipin (tetrahexadecanoyl, n-C16:0) + Glycerol  (cytoplasm)
   Genes: DV51_RS03655

22. stearoyl-cardiolipin synthase (CLPNS180), EC 2.7.8.-
   2 Phosphatidylglycerol (dioctadecanoyl, n-C18:0) <-> cardiolipin (tetraoctadecanoyl, n-C18:0) + Glycerol  (cytoplasm)
   Genes: DV51_RS03655

23. anteisopentadecanoyl-cardiolipin synthase (CLPNSAI15), EC 2.7.8.-
   2 Phosphatidylglycerol (12-methyl-tetradecanoyl, anteiso-C15) <-> cardiolipin (12-methyl-tetradecanoyl, anteiso-C15) + Glycerol  (cytoplasm)
   Genes: DV51_RS03655

24. anteisoheptadecanoyl-cardiolipin synthase (CLPNSAI17), EC 2.7.8.-
   2 Phosphatidylglycerol (14-methyl-hexadecanoyl, anteiso-C17) <-> cardiolipin (14-methyl-hexadecanoyl, anteiso-C17) + Glycerol  (cytoplasm)
   Genes: DV51_RS03655

25. isotetradecanoyl-cardiolipin synthase (CLPNSI14), EC 2.7.8.-
   2 Phosphatidylglycerol (12-methyltridecanoyl, iso-C14) <-> cardiolipin (12-methyl-tridecanoyl, iso-C14) + Glycerol  (cytoplasm)
   Genes: DV51_RS03655

26. isopentadecanoyl-cardiolipin synthase (CLPNSI15), EC 2.7.8.-
   2 Phosphatidylglycerol (13-methyltetradecanoyl, iso-C15) <-> cardiolipin (13-methyl-tetradecanoyl, iso-C15) + Glycerol  (cytoplasm)
   Genes: DV51_RS03655

27. isohexadecanoyl-cardiolipin synthase (CLPNSI16), EC 2.7.8.-
   2 Phosphatidylglycerol (14-methylpentadecanoyl, iso-C16) <-> cardiolipin (14-methyl-pentadecanoyl, iso-C16) + Glycerol  (cytoplasm)
   Genes: DV51_RS03655

28. isoheptadecanoyl-cardiolipin synthase (CLPNSI17), EC 2.7.8.-
   2 Phosphatidylglycerol (15-methyl-hexadecanoyl, iso-C17) <-> cardiolipin (15-methyl-hexadecanoyl, iso-C17) + Glycerol  (cytoplasm)
   Genes: DV51_RS03655

29. Phosphatidylserine syntase (n-C14:0) (PSSA140), EC 2.7.8.8
   CDP-1,2-ditetradecanoylglycerol + L-serine -> CMP + H+ + phosphatidylserine (ditetradecanoyl, n-C14:0)  (cytoplasm)
   Genes: WP_001122223.1 or DV51_RS07930

30. Phosphatidylserine decarboxylase (n-C14:0) (PSD140), EC 4.1.1.65
   H+ + phosphatidylserine (ditetradecanoyl, n-C14:0) -> CO2 + phosphatidylethanolamine (ditetradecanoyl, n-C14:0)  (cytoplasm)
   Genes: WP_000226198.1

31. stearoyl-1-acylglycerol-3-phosphate O-acyltransferase (ACOAAGPAT180), EC 2.3.1.51
   1-octadecanoyl-sn-glycerol 3-phosphate + Stearoyl-CoA (n-C18:0CoA) -> CoA + 1,2-dioctadecanoyl-sn-glycerol 3-phosphate  (cytoplasm)
   Genes: DV51_RS09300 or WP_000841246.1

32. CDP-diacylglycerol synthetase (n-C18:0) (DASYN180), EC 2.7.7.41
   CTP + H+ + 1,2-dioctadecanoyl-sn-glycerol 3-phosphate -> CDP-1,2-dioctadecanoylglycerol + Diphosphate  (cytoplasm)
   Genes: DV51_RS03780 or WP_000656943.1 or DV51_RS0102360

33. CDP-Diacylglycerol pyrophostatase (n-C18:0) (CDAPPA180), EC 3.6.1.26
   CDP-1,2-dioctadecanoylglycerol + H2O -> CMP + 2 H+ + 1,2-dioctadecanoyl-sn-glycerol 3-phosphate  (cytoplasm)
   Genes: DV51_RS06805

34. Phosphatidylglycerol synthase (n-C18:0) (PGSA180), EC 2.7.8.5
   CDP-1,2-dioctadecanoylglycerol + Glycerol 3-phosphate -> CMP + H+ + Phosphatidylglycerophosphate (dioctadecanoyl, n-C18:0)  (cytoplasm)
   Genes: WP_000866199.1 or DV51_RS07660

35. phosphatidylglycerol phosphate phosphatase (n-C18:0) (PGPP180), EC 3.1.3.27
   H2O + Phosphatidylglycerophosphate (dioctadecanoyl, n-C18:0) -> Phosphatidylglycerol (dioctadecanoyl, n-C18:0) + phosphate  (cytoplasm)
   Genes: DV51_RS06140 or WP_000357114.1

36. Phosphatidylserine syntase (n-C18:0) (PSSA180), EC 2.7.8.8
   CDP-1,2-dioctadecanoylglycerol + L-serine -> CMP + H+ + phosphatidylserine (dioctadecanoyl, n-C18:0)  (cytoplasm)
   Genes: WP_001122223.1 or DV51_RS07930

37. Phosphatidylserine decarboxylase (n-C18:0) (PSD180), EC 4.1.1.65
   H+ + phosphatidylserine (dioctadecanoyl, n-C18:0) -> CO2 + phosphatidylethanolamine (dioctadecanoyl, n-C18:0)  (cytoplasm)
   Genes: WP_000226198.1

38. palmitoyl-1-acylglycerol-3-phosphate O-acyltransferase (ACOAAGPAT160), EC 2.3.1.51
   1-hexadecanoyl-sn-glycerol 3-phosphate + Palmitoyl-CoA (n-C16:0CoA) -> CoA + 1,2-dihexadecanoyl-sn-glycerol 3-phosphate  (cytoplasm)
   Genes: WP_000841246.1 or DV51_RS09300

39. CDP-diacylglycerol synthetase (n-C16:0) (DASYN160), EC 2.7.7.41
   CTP + H+ + 1,2-dihexadecanoyl-sn-glycerol 3-phosphate -> CDP-1,2-dihexadecanoylglycerol + Diphosphate  (cytoplasm)
   Genes: DV51_RS0102360 or DV51_RS03780 or WP_000656943.1

40. CDP-Diacylglycerol pyrophostatase (n-C16:0) (CDAPPA160), EC 3.6.1.26
   CDP-1,2-dihexadecanoylglycerol + H2O -> CMP + 2 H+ + 1,2-dihexadecanoyl-sn-glycerol 3-phosphate  (cytoplasm)
   Genes: DV51_RS06805

41. Phosphatidylglycerol synthase (n-C16:0) (PGSA160), EC 2.7.8.5
   CDP-1,2-dihexadecanoylglycerol + Glycerol 3-phosphate -> CMP + H+ + Phosphatidylglycerophosphate (dihexadecanoyl, n-C16:0)  (cytoplasm)
   Genes: WP_000866199.1 or DV51_RS07660

42. phosphatidylglycerol phosphate phosphatase (n-C16:0) (PGPP160), EC 3.1.3.27
   H2O + Phosphatidylglycerophosphate (dihexadecanoyl, n-C16:0) -> Phosphatidylglycerol (dihexadecanoyl, n-C16:0) + phosphate  (cytoplasm)
   Genes: WP_000357114.1 or DV51_RS06140

43. Phosphatidylserine syntase (n-C16:0) (PSSA160), EC 2.7.8.8
   CDP-1,2-dihexadecanoylglycerol + L-serine -> CMP + H+ + phosphatidylserine (dihexadecanoyl, n-C16:0)  (cytoplasm)
   Genes: WP_001122223.1 or DV51_RS07930

44. Phosphatidylserine decarboxylase (n-C16:0) (PSD160), EC 4.1.1.65
   H+ + phosphatidylserine (dihexadecanoyl, n-C16:0) -> CO2 + phosphatidylethanolamine (dihexadecanoyl, n-C16:0)  (cytoplasm)
   Genes: WP_000226198.1

45. isotetradecanoyl-1-acylglycerol-3-phosphate O-acyltransferase (ACOAAGPATI14), EC 2.3.1.51
   1-isotetradecanoyl-sn-glycerol 3-phosphate (12-methyl-tridecanoyl, iso-C14) + fa1coa,Iso-C14:0 CoA Isotetradecanoyl-CoA -> CoA + H+ + 1,2-diisotetradecanoyl-sn-glycerol 3-phosphate (12-methyl-tridecanoyl, iso-C14)  (cytoplasm)
   Genes: DV51_RS09300 or WP_000841246.1

46. isotetradecanoyl-phosphatidate cytidylyltransferase (DASYNI14), EC 2.7.7.41
   CTP + H+ + 1,2-diisotetradecanoyl-sn-glycerol 3-phosphate (12-methyl-tridecanoyl, iso-C14) -> CDP-1,2-diisotetradecanoylglycerol (12-methyl-tridecanoyl, iso-C14) + Diphosphate  (cytoplasm)
   Genes: WP_000656943.1 or DV51_RS03780 or DV51_RS0102360

47. isotetradecanoyl-CDPdiacylglycerolsn-glycerol-3-phosphate 3-phosphatidyltransferase (PGSAI14), EC 2.7.8.5
   CDP-1,2-diisotetradecanoylglycerol (12-methyl-tridecanoyl, iso-C14) + Glycerol 3-phosphate -> CMP + H+ + Phosphatidylglycerophosphate (12-methyltridecanoyl, iso-C14)  (cytoplasm)
   Genes: DV51_RS07660 or WP_000866199.1

48. isotetradecanoyl-Phosphatidylglycerophosphate phosphohydrolase (PGPPI14), EC 3.1.3.27
   H2O + Phosphatidylglycerophosphate (12-methyltridecanoyl, iso-C14) -> Phosphatidylglycerol (12-methyltridecanoyl, iso-C14) + phosphate  (cytoplasm)
   Genes: WP_000357114.1 or DV51_RS06140

49. isotetradecanoyl-CDPdiacylglycerol-serine O-phosphatidyltransferase (PSSAI14), EC 2.7.8.8
   CDP-1,2-diisotetradecanoylglycerol (12-methyl-tridecanoyl, iso-C14) + L-serine -> CMP + H+ + Phosphatidylserine (12-methyl-tridecanoyl, iso-C14)  (cytoplasm)
   Genes: DV51_RS07930 or WP_001122223.1

50. isotetradecanoyl-phosphatidylserine decarboxylase (PSDI14), EC 4.1.1.65
   H+ + Phosphatidylserine (12-methyl-tridecanoyl, iso-C14) -> CO2 + Phosphatidylethanolamine (12-methyl-tridecanoyl, iso-C14)  (cytoplasm)
   Genes: WP_000226198.1

51. isotetradecanoyl-glycerol-3-phosphate O-acyltransferase (G3PATI14), EC 2.3.1.15
   Glycerol 3-phosphate + H+ + fa1coa,Iso-C14:0 CoA Isotetradecanoyl-CoA -> 1-isotetradecanoyl-sn-glycerol 3-phosphate (12-methyl-tridecanoyl, iso-C14) + CoA  (cytoplasm)
   Genes: WP_001874782.1 or (DV51_RS10010 and DV51_RS03710)

52. isopentadecanoyl-1-acylglycerol-3-phosphate O-acyltransferase (ACOAAGPATI15), EC 2.3.1.51
   1-isopentadecanoyl-sn-glycerol 3-phosphate (13-methyl-tetradecanoyl, iso-C15) + fa3coa,Iso-C15:0 CoA Isopentadecanoyl-CoA -> CoA + H+ + 1,2-diisopentadecanoyl-sn-glycerol 3-phosphate (13-methyl-tetradecanoyl, iso-C15)  (cytoplasm)
   Genes: WP_000841246.1 or DV51_RS09300

53. isopentadecanoyl-phosphatidate cytidylyltransferase (DASYNI15), EC 2.7.7.41
   CTP + H+ + 1,2-diisopentadecanoyl-sn-glycerol 3-phosphate (13-methyl-tetradecanoyl, iso-C15) -> CDP-1,2-diisopentadecanoylglycerol (13-methyl-tetradecanoyl, iso-C15) + Diphosphate  (cytoplasm)
   Genes: DV51_RS03780 or WP_000656943.1 or DV51_RS0102360

54. isopentadecanoyl-CDPdiacylglycerolsn-glycerol-3-phosphate 3-phosphatidyltransferase (PGSAI15), EC 2.7.8.5
   CDP-1,2-diisopentadecanoylglycerol (13-methyl-tetradecanoyl, iso-C15) + Glycerol 3-phosphate -> CMP + H+ + Phosphatidylglycerophosphate (13-methyltetradecanoyl, iso-C15)  (cytoplasm)
   Genes: DV51_RS07660 or WP_000866199.1

55. isopentadecanoyl-Phosphatidylglycerophosphate phosphohydrolase (PGPPI15), EC 3.1.3.27
   H2O + Phosphatidylglycerophosphate (13-methyltetradecanoyl, iso-C15) -> Phosphatidylglycerol (13-methyltetradecanoyl, iso-C15) + phosphate  (cytoplasm)
   Genes: WP_000357114.1 or DV51_RS06140

56. isopentadecanoyl-CDPdiacylglycerol-serine O-phosphatidyltransferase (PSSAI15), EC 2.7.8.8
   CDP-1,2-diisopentadecanoylglycerol (13-methyl-tetradecanoyl, iso-C15) + L-serine -> CMP + H+ + Phosphatidylserine (13-methyl-tetradecanoyl, iso-C15)  (cytoplasm)
   Genes: DV51_RS07930 or WP_001122223.1

57. isopentadecanoyl-phosphatidylserine decarboxylase (PSDI15), EC 4.1.1.65
   H+ + Phosphatidylserine (13-methyl-tetradecanoyl, iso-C15) -> CO2 + Phosphatidylethanolamine (13-methyl-tetradecanoyl, iso-C15)  (cytoplasm)
   Genes: WP_000226198.1

58. isopentadecanoyl-glycerol-3-phosphate O-acyltransferase (G3PATI15), EC 2.3.1.15
   Glycerol 3-phosphate + H+ + fa3coa,Iso-C15:0 CoA Isopentadecanoyl-CoA -> 1-isopentadecanoyl-sn-glycerol 3-phosphate (13-methyl-tetradecanoyl, iso-C15) + CoA  (cytoplasm)
   Genes: WP_001874782.1 or (DV51_RS03710 and DV51_RS10010)

59. isoheptadecanoyl-1-acylglycerol-3-phosphate O-acyltransferase (ACOAAGPATI17), EC 2.3.1.51
   1-isoheptadecanoyl-sn-glycerol 3-phosphate (15-methyl-hexadecanoyl, iso-C17) + fa11coa, Iso-C17:0 CoA Isoheptadecanoyl-CoA -> CoA + 1,2-diisoheptadecanoyl-sn-glycerol 3-phosphate (15-methyl-hexadecanoyl, iso-C17)  (cytoplasm)
   Genes: DV51_RS09300 or WP_000841246.1

60. isoheptadecanoyl-phosphatidate cytidylyltransferase (DASYNI17), EC 2.7.7.41
   CTP + H+ + 1,2-diisoheptadecanoyl-sn-glycerol 3-phosphate (15-methyl-hexadecanoyl, iso-C17) -> CDP-1,2-diisoheptadecanoylglycerol (15-methyl-hexadecanoyl, iso-C17) + Diphosphate  (cytoplasm)
   Genes: WP_000656943.1 or DV51_RS03780 or DV51_RS0102360

61. isoheptadecanoyl-CDPdiacylglycerolsn-glycerol-3-phosphate 3-phosphatidyltransferase (PGSAI17), EC 2.7.8.5
   CDP-1,2-diisoheptadecanoylglycerol (15-methyl-hexadecanoyl, iso-C17) + Glycerol 3-phosphate -> CMP + H+ + Phosphatidylglycerophosphate (15-methyl-hexadecanoyl, iso-C17)  (cytoplasm)
   Genes: DV51_RS07660 or WP_000866199.1

62. isoheptadecanoyl-Phosphatidylglycerophosphate phosphohydrolase (PGPPI17), EC 3.1.3.27
   H2O + Phosphatidylglycerophosphate (15-methyl-hexadecanoyl, iso-C17) -> Phosphatidylglycerol (15-methyl-hexadecanoyl, iso-C17) + phosphate  (cytoplasm)
   Genes: DV51_RS06140 or WP_000357114.1

63. isoheptadecanoyl-CDPdiacylglycerol-serine O-phosphatidyltransferase (PSSAI17), EC 2.7.8.8
   CDP-1,2-diisoheptadecanoylglycerol (15-methyl-hexadecanoyl, iso-C17) + L-serine -> CMP + H+ + Phosphatidylserine (15-methyl-hexadecanoyl, iso-C17)  (cytoplasm)
   Genes: WP_001122223.1 or DV51_RS07930

64. isoheptadecanoyl-phosphatidylserine decarboxylase (PSDI17), EC 4.1.1.65
   H+ + Phosphatidylserine (15-methyl-hexadecanoyl, iso-C17) -> CO2 + Phosphatidylethanolamine (15-methyl-hexadecanoyl, iso-C17)  (cytoplasm)
   Genes: WP_000226198.1

65. isoheptadecanoyl-glycerol-3-phosphate O-acyltransferase (G3PATI17), EC 2.3.1.15
   Glycerol 3-phosphate + fa11coa, Iso-C17:0 CoA Isoheptadecanoyl-CoA -> 1-isoheptadecanoyl-sn-glycerol 3-phosphate (15-methyl-hexadecanoyl, iso-C17) + CoA  (cytoplasm)
   Genes: WP_001874782.1 or (DV51_RS10010 and DV51_RS03710)

66. isohexadecanoyl-1-acylglycerol-3-phosphate O-acyltransferase (ACOAAGPATI16), EC 2.3.1.51
   1-isohexadecanoyl-sn-glycerol 3-phosphate (14-methyl-pentadecanoyl, iso-C16) + fa6coa,Iso-C16:0 CoA Isohexadecanoyl-CoA -> CoA + H+ + 1,2-diisohexadecanoyl-sn-glycerol 3-phosphate (14-methyl-pentadecanoyl, iso-C16)  (cytoplasm)
   Genes: DV51_RS09300 or WP_000841246.1

67. isohexadecanoyl-phosphatidate cytidylyltransferase (DASYNI16), EC 2.7.7.41
   CTP + H+ + 1,2-diisohexadecanoyl-sn-glycerol 3-phosphate (14-methyl-pentadecanoyl, iso-C16) -> CDP-1,2-diisohexadecanoylglycerol (14-methyl-pentadecanoyl, iso-C16) + Diphosphate  (cytoplasm)
   Genes: DV51_RS0102360 or DV51_RS03780 or WP_000656943.1

68. isohexadecanoyl-CDPdiacylglycerolsn-glycerol-3-phosphate 3-phosphatidyltransferase (PGSAI16), EC 2.7.8.5
   CDP-1,2-diisohexadecanoylglycerol (14-methyl-pentadecanoyl, iso-C16) + Glycerol 3-phosphate -> CMP + H+ + Phosphatidylglycerophosphate (14-methylpentadecanoyl, iso-C16)  (cytoplasm)
   Genes: WP_000866199.1 or DV51_RS07660

69. isohexadecanoyl-Phosphatidylglycerophosphate phosphohydrolase (PGPPI16), EC 3.1.3.27
   H2O + Phosphatidylglycerophosphate (14-methylpentadecanoyl, iso-C16) -> Phosphatidylglycerol (14-methylpentadecanoyl, iso-C16) + phosphate  (cytoplasm)
   Genes: WP_000357114.1 or DV51_RS06140

70. isohexadecanoyl-CDPdiacylglycerol-serine O-phosphatidyltransferase (PSSAI16), EC 2.7.8.8
   CDP-1,2-diisohexadecanoylglycerol (14-methyl-pentadecanoyl, iso-C16) + L-serine -> CMP + H+ + Phosphatidylserine (14-methyl-pentadecanoyl, iso-C16)  (cytoplasm)
   Genes: DV51_RS07930 or WP_001122223.1

71. isohexadecanoyl-phosphatidylserine decarboxylase (PSDI16), EC 4.1.1.65
   H+ + Phosphatidylserine (14-methyl-pentadecanoyl, iso-C16) -> CO2 + Phosphatidylethanolamine (14-methyl-pentadecanoyl, iso-C16)  (cytoplasm)
   Genes: WP_000226198.1

72. isohexadecanoyl-glycerol-3-phosphate O-acyltransferase (G3PATI16), EC 2.3.1.15
   Glycerol 3-phosphate + H+ + fa6coa,Iso-C16:0 CoA Isohexadecanoyl-CoA -> 1-isohexadecanoyl-sn-glycerol 3-phosphate (14-methyl-pentadecanoyl, iso-C16) + CoA  (cytoplasm)
   Genes: WP_001874782.1 or (DV51_RS10010 and DV51_RS03710)

73. anteisopentadecanoyl-1-acylglycerol-3-phosphate O-acyltransferase (ACOAAGPATAI15), EC 2.3.1.51
   1-anteisopentadecanoyl-sn-glycerol 3-phosphate (12-methyl-tetradecanoyl, anteiso-C15) + fa4coa,Anteiso-C15:0 CoA Anteisopentadecanoyl-CoA -> CoA + H+ + 1,2-dianteisopentadecanoyl-sn-glycerol 3-phosphate (12-methyl-tetradecanoyl, anteiso-C15)  (cytoplasm)
   Genes: DV51_RS09300 or WP_000841246.1